One subsystem of Nostoc-punctiforme (paromita98/RECONSTRUCTION-OF-GENOME-SCALE-METABOLIC-MODEL), a genome-scale metabolic model of Nostoc punctiforme: 9 reactions and 2 genes.

1. Acetamide amidohydrolase, EC 3.5.1.4
   H2O + Acetamide -> NH3 + Acetate  (cytosol)
   Genes: NC_010628_1_2780117_2781472
   KEGG R00321; MetaNetX MNXR95815

2. L-Tryptophan:2-oxoglutarate aminotransferase, EC 2.6.1.1, 2.6.1.57, 2.6.1.27
   2-Oxoglutarate + L-Tryptophan <-> L-Glutamate + Indolepyruvate  (cytosol)
   Genes: NC_010628_1_241149_239992
   KEGG R00684; MetaNetX MNXR104947

3. 5-Hydroxy-L-tryptophan:2-oxoglutarate aminotransferase, EC 2.6.1.1, 2.6.1.57, 2.6.1.27
   2-Oxoglutarate + 5-Hydroxy-L-tryptophan <-> L-Glutamate + 5-Hydroxyindolepyruvate  (cytosol)
   Genes: NC_010628_1_241149_239992
   MetaNetX MNXR107675

4. 2-phenylacetamide amidohydrolase, EC 3.5.1.4
   H2O + H+ + 2-Phenylacetamide -> NH3 + PACT  (cytosol)
   Genes: NC_010628_1_2780117_2781472
   KEGG R02540; MetaNetX MNXR95813

5. Indole-3-acetamide amidohydrolase, EC 3.5.1.4
   H2O + Indole-3-acetamide -> NH3 + Indoleacetate  (cytosol)
   Genes: NC_010628_1_2780117_2781472
   KEGG R03096; MetaNetX MNXR95814

6. 4-Guanidinobutanamide amidohydrolase, EC 3.5.1.4
   H2O + 4-Guanidinobutanamide -> NH3 + 4-Guanidinobutanoate  (cytosol)
   Genes: NC_010628_1_2780117_2781472
   KEGG R03180; MetaNetX MNXR95812

7. AMID5, EC 3.5.1.4
   H2O + Acrylamide -> NH3 + Acrylate  (cytosol)
   Genes: NC_010628_1_2780117_2781472
   KEGG R05551; MetaNetX MNXR95816

8. Acylamide aminohydrolase, EC 3.5.1.4
   H2O + Benzamide -> NH3 + Benzoate  (cytosol)
   Genes: NC_010628_1_2780117_2781472
   KEGG R05590; MetaNetX MNXR109702

9. Monocarboxylic acid amide amidohydrolase, EC 3.5.1.4
   H2O + Monocarboxylic acid amide -> NH3 + Carboxylic acid  (cytosol)
   Genes: NC_010628_1_2780117_2781472
   KEGG R03909; MetaNetX MNXR108518

Genes: NC_010628_1_2780117_2781472, NC_010628_1_241149_239992

Subsystem: indole-3-acetate biosynthesis II